Nucleotide salvage pathway in Collinsella intestinalis DSM 13280
Subsystem of AGORA 1.03 Collinsella intestinalis DSM 13280, a genome-scale metabolic model of Collinsella intestinalis DSM 13280. It holds 4 reactions and 4 genes.

- Adenine + 5-Phospho-alpha-D-ribose 1-diphosphate → AMP + Diphosphate in the cytosol. Adenine Phosphoribosyltransferase (EC 2.4.2.7, 2.4.2.8), encoded by 521003.7.peg.1151.
- Guanine + 5-Phospho-alpha-D-ribose 1-diphosphate → GMP + Diphosphate in the cytosol. Guanine Phosphoribosyltransferase (EC 2.4.2.22, 2.4.2.7, 2.4.2.8), encoded by 521003.7.peg.1503.
- Hypoxanthine + 5-Phospho-alpha-D-ribose 1-diphosphate → IMP + Diphosphate in the cytosol. Hypoxanthine Phosphoribosyltransferase (Hypoxanthine) (EC 2.4.2.8), encoded by 521003.7.peg.1503.
- 5-Phospho-alpha-D-ribose 1-diphosphate + uracil → Diphosphate + UMP in the cytosol. uracil phosphoribosyltransferase (EC 2.4.2.9), encoded by (521003.7.peg.901 and 521003.7.peg.979) or 521003.7.peg.979.

Genes: 521003.7.peg.1151, 521003.7.peg.1503, 521003.7.peg.901, 521003.7.peg.979